Folate Metabolism in an organism or community that the file does not name
Subsystem of model (BioSystemsUM/merlinv4_paper), a genome-scale metabolic model of an organism or community that the file does not name. It holds 6 reactions and 24 genes.
The model file names no subsystems; reactions are grouped by the subsystem or pathway that their identifiers have in BiGG, VMH, KEGG or MetaCyc, so a group may be only a fragment of its pathway.

1. 2Amino4hydroxy6hydroxymethyl78dihydropteridineC7H9N5O2+ATPC10H12N5O13P3=>AMPC10H12N5O7P+2Amino4hydroxy6hydroxymethyl78dihydropteridinediphosphateC7H8N5O8P2 (HPPK)
   2 Amino 4 hydroxy 6 hydroxymethyl 7 8 dihydropteridine C7H9N5O2_C7H9N5O2 + ATP C10H12N5O13P3_C10H12N5O13P3 → AMP C10H12N5O7P_C10H12N5O7P + 2 Amino 4 hydroxy 6 hydroxymethyl 7 8 dihydropteridine diphosphate C7H8N5O8P2_C7H9N5O8P2  (3)
   Genes: augustus_masked_Scaffold_899-abinit-gene-0.23-mRNA-1 protein AED_0.10 eAED_0.32 QI_0|0.33|0|1|1|1|4|0|528

2. 10-Formyltetrahydrofolate+H2OH2O=>H++Formate+5,6,7,8-Tetrahydrofolate (FTHFD), EC 3.5.1.10
   10-Formyltetrahydrofolate_C20H21N7O7 + H2O H2O_H2O → H+_H + Formate_CHO2 + 5,6,7,8-Tetrahydrofolate_C19H21N7O6  (3)
   Genes: augustus_masked_Scaffold_1111-abinit-gene-0.3-mRNA-1 protein AED_0.13 eAED_0.13 QI_0|1|0.75|1|1|1|8|0|327

3. ATPC10H12N5O13P3+Formate+5,6,7,8-Tetrahydrofolate=>10-Formyltetrahydrofolate+Phosphate+ADPC10H12N5O10P2 (FTHFLi), EC 6.3.4.3
   ATP C10H12N5O13P3_C10H12N5O13P3 + Formate_CHO2 + 5,6,7,8-Tetrahydrofolate_C19H21N7O6 → 10-Formyltetrahydrofolate_C20H21N7O7 + Phosphate_HPO4 + ADP C10H12N5O10P2_C10H12N5O10P2  (3)
   Genes: genemark_Scaffold_874-abinit-gene-0.8-mRNA-1 protein AED_0.01 eAED_0.01 QI_0|-1|0|1|-1|0|1|0|63

4. Nicotinamideadeninedinucleotidephosphate+10-Formyltetrahydrofolate+H2OH2O=>H++Nicotinamideadeninedinucleotidephosphate-reduced+CO2CO2+5,6,7,8-Tetrahydrofolate (FTHFDH), EC 1.5.1.6
   Nicotinamide adenine dinucleotide phosphate_C21H25N7O17P3 + 10-Formyltetrahydrofolate_C20H21N7O7 + H2O H2O_H2O → H+_H + Nicotinamide adenine dinucleotide phosphate - reduced_C21H26N7O17P3 + CO2 CO2_CO2 + 5,6,7,8-Tetrahydrofolate_C19H21N7O6  (3)
   Genes: genemark_Scaffold_1312-abinit-gene-0.9-mRNA-1 protein AED_0.12 eAED_0.13 QI_0|0.82|0.72|0.83|1|1|18|0|495

5. H++Nicotinamideadeninedinucleotidephosphate-reduced+Folate=>Nicotinamideadeninedinucleotidephosphate+7,8-Dihydrofolate (FOLR2), EC 1.5.1.3
   H+_H + Nicotinamide adenine dinucleotide phosphate - reduced_C21H26N7O17P3 + Folate_C19H17N7O6 → Nicotinamide adenine dinucleotide phosphate_C21H25N7O17P3 + 7,8-Dihydrofolate_C19H19N7O6  (3)
   Genes: maker_Scaffold_2594-augustus-gene-0.16-mRNA-1 protein AED_0.07 eAED_0.07 QI_11|1|1|1|1|1|10|65|507

6. ATPC10H12N5O13P3+L-Glutamate+5,6,7,8-Tetrahydrofolate=>Phosphate+ADPC10H12N5O10P2+TetrahydrofolylGlu2C24H27N8O9 (THFGLUS), EC 6.3.2.17
   ATP C10H12N5O13P3_C10H12N5O13P3 + L-Glutamate_C5H8NO4 + 5,6,7,8-Tetrahydrofolate_C19H21N7O6 → Phosphate_HPO4 + ADP C10H12N5O10P2_C10H12N5O10P2 + Tetrahydrofolyl Glu 2 C24H27N8O9_C24H28N8O9  (3)
   Genes: genemark_Scaffold_89-abinit-gene-0.34-mRNA-1 protein AED_0.06 eAED_0.06 QI_0|0.83|0.57|1|1|1|7|0|544